iCTH665 (maranasgroup/iCTH669): Cysteine and methionine metabolism
Organism: an organism or community that the file does not name
3 reactions and 3 genes.
The model file names no subsystems; reactions are grouped by the subsystem or pathway that their identifiers have in BiGG, VMH, KEGG or MetaCyc, so a group may be only a fragment of its pathway.

1. 3-sulfino-alanine transaminase (3SALATA), EC 2.6.1.1
   3 Sulfinoalanine c + 2 Oxoglutarate c <=> 3 Sulfinopyruvate c + L Glutamate c  (cytosol)
   Genes: GenBank_aminotransferase_class_I_and_II_Clo1313_1467 or GenBank_aminotransferase_class_I_and_II_Clo1313_1657

2. CYSOR, EC 1.8.1.6
   2 L Cysteine c + NAD_c <=> L Cystine c + H plus c + NADH_c  (cytosol)

3. 3-mercaptopyruvate sulfurtransferase (R03105), EC 2.8.1.2
   H2S_c + Pyruvate_c + Oxidized thioredoxin + H plus c => Mercaptopyruvate_c + Reduced thioredoxin  (cytosol)
   Genes: GenBank_O__acetylhomoserine/O__acetylserine_sulfhydrylase_Clo1313_2534

Genes: GenBank_aminotransferase_class_I_and_II_Clo1313_1467, GenBank_aminotransferase_class_I_and_II_Clo1313_1657, GenBank_O__acetylhomoserine/O__acetylserine_sulfhydrylase_Clo1313_2534